SRR9220356.asm1 (Gibbons-Lab/2021_microbiome_course_data): Oxidative Phosphorylation
Organism: an organism or community that the file does not name
60 reactions and 117 genes.
The model file names no subsystems; reactions are grouped by the subsystem or pathway that their identifiers have in BiGG, VMH, KEGG or MetaCyc, so a group may be only a fragment of its pathway.

reaction | equation | compartment | EC | gene rule | PMID
ATP synthase (four protons for one ATP) (periplasm) | ADP [cytosol] + 4 H+ [periplasm] + Phosphate [cytosol] <=> ATP [cytosol] + H2O [cytosol] + 3 H+ [cytosol] | several | 3.6.3.14 | (k141_48_197 and k141_48_198 and k141_48_199 and k141_48_200 and k141_48_201 and k141_48_202 and k141_48_203 and k141_48_204) or (k141_48_197 and k141_48_198 and k141_48_199 and k141_48_200 and k141_48_201 and k141_48_202 and k141_48_203 and k141_48_204 and k141_48_205) | -
Calcium transport via ABC system | ATP [cytosol] + Calcium [extracellular space] + H2O [cytosol] => ADP [cytosol] + Calcium [cytosol] + H+ [cytosol] + Phosphate [cytosol] | several | 3.6.3.8 | k141_89_10 | -
CYO1b | 2 Ferrocytochrome c C42H53FeN8O6S2 + 0.5 O2 => 2 Ferricytochrome c C42H52FeN8O6S2 + H2O | cytosol | - | k141_115_72 and k141_115_73 | -
Cytochrome oxidase bd (ubiquinol-8: 2 protons) | 2 H+ [cytosol] + 0.5 O2 [cytosol] + Ubiquinol-8 [cytosol] => H2O [cytosol] + 2 H+ [extracellular space] + Ubiquinone-8 [cytosol] | several | - | k141_98_203 or (k141_98_203 and k141_98_356) or (k141_115_71 and k141_115_72 and k141_115_73 and k141_115_74 and k141_115_75 and k141_98_202 and k141_98_203) or (k141_115_71 and k141_115_72 and k141_115_73 and k141_115_74 and k141_115_75 and k141_98_203 and k141_98_493) | -
Cytochrome oxidase bd (ubiquinol-8: 2 protons) (periplasm) | 2 H+ [cytosol] + 0.5 O2 [cytosol] + Ubiquinol-8 [cytosol] => H2O [cytosol] + 2 H+ [periplasm] + Ubiquinone-8 [cytosol] | several | - | (k141_98_202 and k141_98_203) or (k141_98_493 and k141_98_494) or (k141_98_202 and k141_98_203 and k141_98_204) | -
Cytochrome oxidase bo3 (ubiquinol-8: 4 protons) (periplasm) | 4 H+ [cytosol] + 0.5 O2 [cytosol] + Ubiquinol-8 [cytosol] => H2O [cytosol] + 4 H+ [periplasm] + Ubiquinone-8 [cytosol] | several | - | k141_115_71 and k141_115_72 and k141_115_73 and k141_115_74 | -
Cytochrome c oxidase aa3  2 protons1 electron    periplasm | 2 Ferrocytochrome c C42H53FeN8O6S2 [cytosol] + 2 H+ [cytosol] + 0.5 O2 [cytosol] => 2 Ferricytochrome c C42H52FeN8O6S2 [cytosol] + H2O [cytosol] + 2 H+ [periplasm] | several | - | k141_115_72 and k141_115_73 | -
Formate dehydrogenase (quinone-8) (periplasm) | Formate [periplasm] + 2 H+ [cytosol] + Ubiquinone-8 [cytosol] => CO2 [periplasm] + H+ [periplasm] + Ubiquinol-8 [cytosol] | several | - | (k141_59_75 and k141_59_76) or (k141_59_74 and k141_59_75 and k141_59_76) or (k141_59_75 and k141_59_76 and k141_82_14) or (k141_82_12 and k141_82_13 and k141_82_14) | -
Formate dehydrogenase (quinone-8) (periplasm) | Formate [periplasm] + 2 H+ [cytosol] + Ubiquinone-8 [cytosol] => CO2 [cytosol] + H+ [periplasm] + Ubiquinol-8 [cytosol] | several | 1.2.2.1 | (k141_59_74 and k141_59_75 and k141_59_76) or (k141_82_12 and k141_82_13 and k141_82_14) | -
Glycerol-3-phosphate dehydrogenase (ubiquinone-8) | Glycerol 3-phosphate + Ubiquinone-8 => Dihydroxyacetone phosphate + Ubiquinol-8 | cytosol | - | k141_39_102 or (k141_55_112 and k141_55_113) or (k141_55_112 and k141_55_113 and k141_55_114) | -
Glucose dehydrogenase (ubiquinone-8 as acceptor) (periplasm) | D-Glucose [periplasm] + H2O [periplasm] + Ubiquinone-8 [cytosol] => D-Gluconate [periplasm] + H+ [periplasm] + Ubiquinol-8 [cytosol] | several | - | k141_111_210 or k141_98_299 | -
Hydrogenase (ubiquinone-8: 2 protons) (periplasm) | Hydrogen [cytosol] + 2 H+ [cytosol] + Ubiquinone-8 [cytosol] => 2 H+ [periplasm] + Ubiquinol-8 [cytosol] | several | - | (k141_102_62 and k141_102_65) or (k141_98_487 and k141_98_488) or (k141_98_487 and k141_98_488 and k141_98_489) or (k141_102_62 and k141_102_63 and k141_102_64 and k141_102_65) or (k141_64_253 and k141_64_254 and k141_64_255 and k141_64_256 and k141_64_257 and k141_64_258) | -
D-lactate dehydrogenase | D-Lactate + Ubiquinone-8 => Pyruvate + Ubiquinol-8 | cytosol | - | k141_68_98 or (k141_102_38 and k141_102_39 and k141_102_40) | -
Pyruvate oxidase | H2O + Pyruvate + Ubiquinone-8 => Acetate + CO2 + Ubiquinol-8 | cytosol | - | k141_98_333 | -
L-Lactate dehydrogenase (ubiquinone) | L-Lactate + Ubiquinone-8 => Pyruvate + Ubiquinol-8 | cytosol | 1.1.2.3 | k141_48_67 or (k141_115_181 and k141_115_182 and k141_115_183) | -
NADH dehydrogenase (ubiquinone-8 & 3 protons) (periplasm) | 4 H+ [cytosol] + NADH [cytosol] + Ubiquinone-8 [cytosol] => 3 H+ [periplasm] + NAD+ [cytosol] + Ubiquinol-8 [cytosol] | several | 1.6.5.3 | (k141_55_69 and k141_55_70 and k141_55_71 and k141_55_72 and k141_55_73 and k141_55_75 and k141_55_76 and k141_55_77 and k141_55_78 and k141_55_79 and k141_55_80) or (k141_55_69 and k141_55_70 and k141_55_71 and k141_55_72 and k141_55_73 and k141_55_74 and k141_55_75 and k141_55_76 and k141_55_77 and k141_55_78 and k141_55_79 and k141_55_80 and k141_55_81) | -
NADH dehydrogenase (ubiquinone-8 ) | H+ + NADH + Ubiquinone-8 => NAD+ + Ubiquinol-8 | cytosol | - | k141_111_128 or k141_48_179 or k141_55_81 or k141_98_510 or k141_98_606 or (k141_55_69 and k141_55_70 and k141_55_71 and k141_55_72 and k141_55_73 and k141_55_74 and k141_55_75 and k141_55_76 and k141_55_77 and k141_55_78 and k141_55_79 and k141_55_80 and k141_55_81 and k141_59_8) or (k141_55_69 and k141_55_70 and k141_55_71 and k141_55_72 and k141_55_73 and k141_55_74 and k141_55_75 and k141_55_76 and k141_55_77 and k141_55_78 and k141_55_79 and k141_55_80 and k141_55_81 and k141_98_606) | -
NADPH Quinone Reductase (Ubiquinone-8) | H+ + NADPH + Ubiquinone-8 => NADP+ + Ubiquinol-8 | cytosol | - | k141_100_33 or k141_51_101 | -
NAD transhydrogenase | NAD+ + NADPH => NADH + NADP+ | cytosol | 1.6.1.1, 1.6.1.2, 1.6.1.3 | k141_59_8 or k141_95_64 or (k141_95_63 and k141_95_64) | -
Nitrate reductase (Ubiquinol-8) | 2 H+ [cytosol] + Nitrate [cytosol] + Ubiquinol-8 [cytosol] => H2O [cytosol] + 2 H+ [extracellular space] + Nitrite [cytosol] + Ubiquinone-8 [cytosol] | several | - | k141_98_795 or (k141_82_18 and k141_82_19 and k141_82_21) | -
Nitrite Reductase (NADH) | 5 H+ + 3 NADH + Nitrite => 2 H2O + 3 NAD+ + Ammonium | cytosol | 1.7.1.15, 1.7.1.4 | k141_39_156 or (k141_39_155 and k141_39_156) | -
Nitrate reductase (Ubiquinol-8) (periplasm) | 2 H+ [cytosol] + Nitrate [cytosol] + Ubiquinol-8 [cytosol] => H2O [cytosol] + 2 H+ [periplasm] + Nitrite [cytosol] + Ubiquinone-8 [cytosol] | several | - | (k141_82_18 and k141_82_19 and k141_82_20 and k141_82_21) or (k141_98_795 and k141_98_796 and k141_98_797 and k141_98_798) | -
Polyphosphate kinase | ATP + Phosphate => ADP + Diphosphate | cytosol | - | k141_87_110 | -
Polyphosphate kinase | ATP + Diphosphate => ADP + Inorganic triphosphate | cytosol | - | k141_87_110 | -
Quinol monooxygenase (Ubiquinol-8) | 2 O2 + Ubiquinol-8 => 2 H+ + 2 Superoxide anion + Ubiquinone-8 | cytosol | - | k141_100_34 | -
Succinate dehyrdogenase | FADH2 + Ubiquinone-8 => FAD + Ubiquinol-8 | cytosol | - | k141_111_124 or (k141_98_190 and k141_98_191 and k141_98_192 and k141_98_193) | -
Succinate dehydrogenase (irreversible) | Ubiquinone-8 + Succinate => Fumarate + Ubiquinol-8 | cytosol | - | (k141_98_192 and k141_98_193) or (k141_98_190 and k141_98_192 and k141_98_193) or (k141_98_190 and k141_98_191 and k141_98_192 and k141_98_193) | -
Tetrathionate Dehydrogenase ubiquinone 8  periplasm | Ubiquinol-8 [cytosol] + Tetrathionate [periplasm] => 2 H+ [periplasm] + Ubiquinone-8 [cytosol] + 2 Thiosulfate [periplasm] | several | - | k141_51_62 and k141_95_48 | -
Thiosulfate Dehydrogenase menaquinone 8  periplasm | 2 H+ [periplasm] + Menaquinol 8 [cytosol] + Thiosulfate [periplasm] => Hydrogen sulfide [periplasm] + 2 H+ [cytosol] + Menaquinone 8 [cytosol] + Sulfite [periplasm] | several | - | k141_95_130 and k141_95_131 and k141_98_363 | -
Formate Dehydrogenase (menaquinone-8) (periplasm) | Formate [periplasm] + 2 H+ [cytosol] + Menaquinone 8 [cytosol] => CO2 [periplasm] + H+ [periplasm] + Menaquinol 8 [cytosol] | several | - | (k141_59_75 and k141_59_76) or (k141_59_74 and k141_59_75 and k141_59_76) or (k141_59_75 and k141_59_76 and k141_82_14) or (k141_82_12 and k141_82_13 and k141_82_14) | -
Cytochrome oxidase bd (menaquinol-8: 2 protons) (periplasm) | 2 H+ [cytosol] + Menaquinol 8 [cytosol] + 0.5 O2 [cytosol] => H2O [cytosol] + 2 H+ [periplasm] + Menaquinone 8 [cytosol] | several | - | (k141_98_202 and k141_98_203) or (k141_98_493 and k141_98_494) or (k141_98_202 and k141_98_203 and k141_98_355 and k141_98_356) | -
Formate Dehydrogenase (menaquinone-8) (periplasm) | Formate [periplasm] + 2 H+ [cytosol] + Menaquinone 8 [cytosol] => CO2 [cytosol] + H+ [periplasm] + Menaquinol 8 [cytosol] | several | 1.2.2.1 | (k141_59_74 and k141_59_75 and k141_59_76) or (k141_82_12 and k141_82_13 and k141_82_14) | -
Dimethyl sulfoxide reductase (Menaquinol 8) (periplasm) | Dimethyl sulfoxide [periplasm] + Menaquinol 8 [cytosol] => Dimethyl sulfide [periplasm] + H2O [periplasm] + Menaquinone 8 [cytosol] | several | - | k141_57_14 or k141_98_364 or (k141_57_14 and k141_57_15) or (k141_98_363 and k141_98_364) or (k141_95_47 and k141_95_51 and k141_98_364) or (k141_98_363 and k141_98_364 and k141_98_365) | -
Glycerol-3-phosphate dehydrogenase (menaquinone-8) | Glycerol 3-phosphate + Menaquinone 8 => Dihydroxyacetone phosphate + Menaquinol 8 | cytosol | - | k141_39_102 or (k141_55_112 and k141_55_113) or (k141_55_112 and k141_55_113 and k141_55_114) | -
Nitrate reductase (Menaquinol-8) | 2 H+ [cytosol] + Menaquinol 8 [cytosol] + Nitrate [cytosol] => H2O [cytosol] + 2 H+ [extracellular space] + Menaquinone 8 [cytosol] + Nitrite [cytosol] | several | - | k141_82_18 and k141_82_19 and k141_82_21 and k141_98_795 | -
Hydrogenase (menaquinone8: 2 protons) (periplasm) | Hydrogen [cytosol] + 2 H+ [cytosol] + Menaquinone 8 [cytosol] => 2 H+ [periplasm] + Menaquinol 8 [cytosol] | several | - | (k141_102_62 and k141_102_65) or (k141_98_487 and k141_98_488) or (k141_98_487 and k141_98_488 and k141_98_489) or (k141_102_62 and k141_102_63 and k141_102_64 and k141_102_65) | -
Nitrate reductase (Menaquinol-8) (periplasm) | 2 H+ [cytosol] + Menaquinol 8 [cytosol] + Nitrate [cytosol] => H2O [cytosol] + 2 H+ [periplasm] + Menaquinone 8 [cytosol] + Nitrite [cytosol] | several | - | (k141_98_795 and k141_98_796) or (k141_98_795 and k141_98_796 and k141_98_798) or (k141_82_18 and k141_82_19 and k141_82_20 and k141_82_21) or (k141_98_795 and k141_98_796 and k141_98_797 and k141_98_798) | -
L-Lactate dehydrogenase (menaquinone) | L-Lactate + Menaquinone 8 => Menaquinol 8 + Pyruvate | cytosol | 1.1.2.3 | k141_48_67 or (k141_115_181 and k141_115_182 and k141_115_183) | -
Quinol monooxygenase (menaquinol 8) | Menaquinol 8 + 2 O2 => 2 H+ + Menaquinone 8 + 2 Superoxide anion | cytosol | - | k141_100_34 | -
NADH dehydrogenase (menaquinone-8 & 0 protons) | H+ + Menaquinone 8 + NADH => Menaquinol 8 + NAD+ | cytosol | - | k141_111_128 or k141_48_179 or k141_98_510 or k141_98_606 or (k141_55_70 and k141_55_71 and k141_55_73 and k141_55_74 and k141_55_77 and k141_55_78 and k141_55_79 and k141_55_80 and k141_55_81 and k141_64_258) or (k141_55_69 and k141_55_70 and k141_55_71 and k141_55_72 and k141_55_73 and k141_55_74 and k141_55_75 and k141_55_76 and k141_55_77 and k141_55_78 and k141_55_79 and k141_55_80 and k141_55_81 and k141_59_8) or (k141_55_69 and k141_55_70 and k141_55_71 and k141_55_72 and k141_55_73 and k141_55_74 and k141_55_75 and k141_55_76 and k141_55_77 and k141_55_78 and k141_55_79 and k141_55_80 and k141_55_81 and k141_98_606) | -
Tetrathionate Dehydrogenase menaquinone 8  periplasm | Menaquinol 8 [cytosol] + Tetrathionate [periplasm] => 2 H+ [periplasm] + Menaquinone 8 [cytosol] + 2 Thiosulfate [periplasm] | several | - | k141_51_62 and k141_95_48 | -
NADH dehydrogenase (menaquinone-8 & 3 protons) (periplasm) | 4 H+ [cytosol] + Menaquinone 8 [cytosol] + NADH [cytosol] => 3 H+ [periplasm] + Menaquinol 8 [cytosol] + NAD+ [cytosol] | several | 1.6.5.3 | (k141_55_69 and k141_55_70 and k141_55_71 and k141_55_72 and k141_55_73 and k141_55_75 and k141_55_76 and k141_55_77 and k141_55_78 and k141_55_79 and k141_55_80) or (k141_55_69 and k141_55_70 and k141_55_71 and k141_55_72 and k141_55_73 and k141_55_74 and k141_55_75 and k141_55_76 and k141_55_77 and k141_55_78 and k141_55_79 and k141_55_80 and k141_55_81) | -
Trimethylamine N-oxide reductase (menaquinol 8) (periplasm) | H+ [periplasm] + Menaquinol 8 [cytosol] + Trimethylamine N-oxide [periplasm] => H2O [periplasm] + Menaquinone 8 [cytosol] + Trimethylamine [periplasm] | several | - | k141_57_14 or (k141_57_14 and k141_57_15) or (k141_98_503 and k141_98_504) | -
NADPH Quinone Reductase (Menaquinone-8) | H+ + Menaquinone 8 + NADPH => Menaquinol 8 + NADP+ | cytosol | - | k141_100_33 or k141_98_510 or (k141_55_74 and k141_87_87) | -
Thiosulfate Dehydrogenase Demethylmenaquinol 8  periplasm | 2-Demethylmenaquinol 8 [cytosol] + 2 H+ [periplasm] + Thiosulfate [periplasm] => 2-Demethylmenaquinone 8 [cytosol] + Hydrogen sulfide [periplasm] + 2 H+ [cytosol] + Sulfite [periplasm] | several | - | k141_95_130 and k141_95_131 and k141_98_363 | -
Glycerol-3-phosphate dehydrogenase (demethylmenaquinone-8) | 2-Demethylmenaquinone 8 + Glycerol 3-phosphate => 2-Demethylmenaquinol 8 + Dihydroxyacetone phosphate | cytosol | 1.1.99.5 | (k141_55_112 and k141_55_113) or (k141_55_112 and k141_55_113 and k141_55_114) | -
Dimethyl sulfoxide reductase (Demethylmenaquinol 8) (periplasm) | 2-Demethylmenaquinol 8 [cytosol] + Dimethyl sulfoxide [periplasm] => 2-Demethylmenaquinone 8 [cytosol] + Dimethyl sulfide [periplasm] + H2O [periplasm] | several | - | k141_57_14 or k141_98_364 or (k141_57_14 and k141_57_15) or (k141_98_363 and k141_98_364) or (k141_98_363 and k141_98_364 and k141_98_365) | -
Hydrogenase (Demethylmenaquinone-8: 2 protons) (periplasm) | 2-Demethylmenaquinone 8 [cytosol] + Hydrogen [cytosol] + 2 H+ [cytosol] => 2-Demethylmenaquinol 8 [cytosol] + 2 H+ [periplasm] | several | 1.18.99.1 | (k141_102_62 and k141_102_65) or (k141_98_487 and k141_98_488) or (k141_98_487 and k141_98_488 and k141_98_489) or (k141_102_62 and k141_102_63 and k141_102_64 and k141_102_65) | -
Tetrathionate Dehydrogenase Demethylmenaquinol 8 periplasm | 2-Demethylmenaquinol 8 [cytosol] + Tetrathionate [periplasm] => 2-Demethylmenaquinone 8 [cytosol] + 2 H+ [periplasm] + 2 Thiosulfate [periplasm] | several | - | k141_51_62 and k141_95_48 | -
NADH dehydrogenase (demethylmenaquinone-8 & 3 protons) (periplasm) | 2-Demethylmenaquinone 8 [cytosol] + 4 H+ [cytosol] + NADH [cytosol] => 2-Demethylmenaquinol 8 [cytosol] + 3 H+ [periplasm] + NAD+ [cytosol] | several | 1.6.5.3 | (k141_55_69 and k141_55_70 and k141_55_71 and k141_55_72 and k141_55_73 and k141_55_75 and k141_55_76 and k141_55_77 and k141_55_78 and k141_55_79 and k141_55_80) or (k141_55_69 and k141_55_70 and k141_55_71 and k141_55_72 and k141_55_73 and k141_55_74 and k141_55_75 and k141_55_76 and k141_55_77 and k141_55_78 and k141_55_79 and k141_55_80 and k141_55_81) | -
Trimethylamine N-oxide reductase (demethylmenaquinol 8) (periplasm) | 2-Demethylmenaquinol 8 [cytosol] + H+ [periplasm] + Trimethylamine N-oxide [periplasm] => 2-Demethylmenaquinone 8 [cytosol] + H2O [periplasm] + Trimethylamine [periplasm] | several | - | k141_57_14 or (k141_57_14 and k141_57_15) or (k141_98_503 and k141_98_504) | -
NADH dehydrogenase (demethylmenaquinone-8 & 0 protons) | 2-Demethylmenaquinone 8 + H+ + NADH => 2-Demethylmenaquinol 8 + NAD+ | cytosol | - | k141_111_128 or k141_48_179 or k141_98_510 or k141_98_606 or (k141_55_70 and k141_55_71 and k141_55_73 and k141_55_74 and k141_55_77 and k141_55_78 and k141_55_79 and k141_55_80 and k141_55_81 and k141_64_258) or (k141_55_69 and k141_55_70 and k141_55_71 and k141_55_72 and k141_55_73 and k141_55_74 and k141_55_75 and k141_55_76 and k141_55_77 and k141_55_78 and k141_55_79 and k141_55_80 and k141_55_81 and k141_59_8) or (k141_55_69 and k141_55_70 and k141_55_71 and k141_55_72 and k141_55_73 and k141_55_74 and k141_55_75 and k141_55_76 and k141_55_77 and k141_55_78 and k141_55_79 and k141_55_80 and k141_55_81 and k141_98_606) | -
NADPH Quinone Reductase (2-Demethylmenaquinone-8) | 2-Demethylmenaquinone 8 + H+ + NADPH => 2-Demethylmenaquinol 8 + NADP+ | cytosol | - | k141_100_33 | -
Thiosulfate Dehydrogenase ubiquinone 8  periplasm | 2 H+ [periplasm] + Ubiquinol-8 [cytosol] + Thiosulfate [periplasm] => Hydrogen sulfide [periplasm] + 2 H+ [cytosol] + Ubiquinone-8 [cytosol] + Sulfite [periplasm] | several | - | k141_95_130 and k141_95_131 and k141_98_363 | -
NAD(P) transhydrogenase | 2 H+ [extracellular space] + NADH [cytosol] + NADP+ [cytosol] => 2 H+ [cytosol] + NAD+ [cytosol] + NADPH [cytosol] | several | 1.6.1.1 | k141_59_8 | -
NAD(P) transhydrogenase (periplasm) | 2 H+ [periplasm] + NADH [cytosol] + NADP+ [cytosol] => 2 H+ [cytosol] + NAD+ [cytosol] + NADPH [cytosol] | several | 1.6.1.1 | k141_59_8 or (k141_95_63 and k141_95_64) | -
Thioredoxin reductase (NADPH) | H+ + NADPH + Oxidized thioredoxin => NADP+ + Reduced thioredoxin | cytosol | 1.6.4.5, 1.8.1.9 | k141_115_8 or k141_20_85 or k141_39_26 or k141_87_189 or k141_98_357 or k141_98_84 or (k141_20_85 and k141_39_26) or (k141_20_85 and k141_98_357) or (k141_87_189 and k141_98_357) | -
Trithionate Reductase | Ubiquinol-8 [cytosol] + Trithionate [extracellular space] => 4 H+ [cytosol] + Ubiquinone-8 [cytosol] + Sulfite [extracellular space] + Thiosulfate [extracellular space] | several | - | k141_51_62 and k141_95_48 | -
Crotonobetainyl-CoA: carnitine CoA transferase | L-Carnitine + Crotonobetainyl-CoA <=> L-Carnitinyl-CoA + Crotonobetaine | cytosol | 2.8.3.21 | k141_111_120 | -
Carnityl-CoA dehydratse | L-Carnitinyl-CoA <=> Crotonobetainyl-CoA + H2O | cytosol | 4.2.1.149 | k141_111_118 | -